Glyoxylate and dicarboxylate metabolism in Neorickettsia sennetsu (strain Miyayama)
Subsystem of Path2Models BMID000000141174, a genome-scale metabolic model of Neorickettsia sennetsu (strain Miyayama). It holds 9 reactions and 9 genes.
The model assigns no subsystems; reactions are grouped by the KEGG pathway of their KEGG reaction, so a group may be only a fragment of its pathway. Arrows are two-way because the pipeline did not curate directions.

1. isocitrate hydro-lyase (cis-aconitate-forming), EC 4.2.1.3
   H2O + cis-aconitate(3-) ⇌ isocitrate(3-)  (intracellular)
   Genes: NSE_0600
   KEGG R01900

2. citrate hydro-lyase (cis-aconitate-forming), EC 4.2.1.3, 4.2.1.4
   H2O + cis-aconitate(3-) ⇌ citrate  (intracellular)
   Genes: NSE_0600
   KEGG R01325

3. acetyl-CoA:oxaloacetate C-acetyltransferase (thioester-hydrolysing), EC 2.3.3.1, 2.3.3.3, 4.1.3.7
   H2O + acetyl-CoA(4-) + oxaloacetate ⇌ H(+) + CoA + citrate  (intracellular)
   Genes: NSE_0730
   KEGG R00351

4. (S)-malate:NAD+ oxidoreductase, EC 1.1.1.299, 1.1.1.37, 1.1.1.38
   H(+) + NADH(2-) + oxaloacetate ⇌ NAD(+) + (S)-malate  (intracellular)
   Genes: NSE_0956
   KEGG R00342

5. L-Glutamate:ammonia ligase (ADP-forming), EC 6.3.1.2
   H(+) + L-glutamine zwitterion + ADP + phosphate ⇌ NH4(+) + ATP + L-glutamate  (intracellular)
   Genes: NSE_0350 or NSE_0696
   KEGG R00253

6. Propanoyl-CoA:carbon-dioxide ligase (ADP-forming), EC 6.4.1.3
   H(+) + (S)-methylmalonyl-CoA(5-) + ADP + phosphate ⇌ ATP + bicarbonate + propionyl-CoA(4-)  (intracellular)
   Genes: NSE_0796 or NSE_0815
   KEGG R01859

7. 2-Phosphoglycolate phosphohydrolase, EC 3.1.3.18
   H2O + 2-phosphonatoglycolate(3-) ⇌ glycolate + phosphate  (intracellular)
   Genes: NSE_0934
   KEGG R01334

8. 5,10-Methylenetetrahydrofolate:glycine hydroxymethyltransferase, EC 2.1.2.1
   (6R)-5,10-methylenetetrahydrofolate + H2O + glycine ⇌ L-serine + (6S)-5,6,7,8-tetrahydrofolate  (intracellular)
   Genes: NSE_0218
   KEGG R00945

9. L-Serine:glyoxylate aminotransferase, EC 2.6.1.45
   L-serine + glyoxylate ⇌ glycine + 3-hydroxypyruvate  (intracellular)
   Genes: NSE_0218
   KEGG R00588